One subsystem of AGORA2 Escherichia coli G58 1, a genome-scale metabolic model of Escherichia coli G58 1, version 2.01: 4 reactions and 6 genes.

1. Diphosphomevalonate Decarboxylase, Cytosol
   (R)-5-Diphosphomevalonate + ATP → ADP + CO2 + Isopentenyl diphosphate + phosphate  (cytosol)
   Genes: WP_000137657.1

2. Isopentenyl-Diphosphate D-Isomerase, EC 5.3.3.2
   Isopentenyl diphosphate ⇌ Dimethylallyl diphosphate  (cytosol)
   Genes: BE95_RS07355 or WP_001192820.1

3. (2E,6E)-farnesyl-diphosphate diphosphate-lyase(alpha-farnesene-forming)
   Farnesyl diphosphate ⇌ alpha-Farnesene + Diphosphate  (cytosol)
   Genes: BE95_RS09850 or WP_001333535.1

4. Mevalonate Kinase (ATP) Cytosol
   ATP + (R)-mevalonate → (R)-5-phosphonatomevalonate(3-) + ADP + H+  (cytosol)
   Genes: WP_001219309.1

Genes: WP_000137657.1, BE95_RS09850, WP_001333535.1, BE95_RS07355, WP_001192820.1, WP_001219309.1

Subsystem: Squalene and cholesterol synthesis